Biosynthesis of unsaturated fatty acids in Stanieria cyanosphaera (strain ATCC 29371 / PCC 7437)
Subsystem of Path2Models BMID000000142565, a genome-scale metabolic model of Stanieria cyanosphaera (strain ATCC 29371 / PCC 7437). It holds 8 reactions and 10 genes.
The model assigns no subsystems; reactions are grouped by the KEGG pathway of their KEGG reaction, so a group may be only a fragment of its pathway. Arrows are two-way because the pipeline did not curate directions.

1. R07765, EC 1.3.1.93
   H(+) + NADH(2-) + (2E)-Octadecenoyl-[acp] <-> Octadecanoyl-[acyl-carrier protein] + NAD(+)  (intracellular)
   Genes: Sta7437_2485

2. Acyl-[acyl-carrier-protein],hydrogen-donor:oxygen oxidoreductase, EC 1.14.19.2
   Oleoyl-[acyl-carrier protein] + 2 H2O + an oxidized electron acceptor <-> Octadecanoyl-[acyl-carrier protein] + AH2 + dioxygen  (intracellular)
   Genes: Sta7437_3027 or Sta7437_3508

3. steroyl-CoA,hydrogen-donor:oxygen oxidoreductase, EC 1.14.19.1
   2 H(+) + 2 ferrocytochrome b5 + stearoyl-CoA(4-) + dioxygen <-> 2 ferricytochrome b5 + 2 H2O + oleoyl-CoA(4-)  (intracellular)
   Genes: Sta7437_3027 or Sta7437_3508

4. R07764, EC 4.2.1.134
   H2O + (2E)-Octadecenoyl-[acp] <-> 3-Hydroxyoctadecanoyl-[acp]  (intracellular)
   Genes: Sta7437_3739

5. R07763, EC 1.1.1.100
   H(+) + 3-Oxostearoyl-[acp] + NADPH <-> 3-Hydroxyoctadecanoyl-[acp] + NADP(+)  (intracellular)
   Genes: Sta7437_1322 or Sta7437_2182

6. R07759, EC 1.1.1.-, 1.1.1.211, 1.1.1.330
   H(+) + 3-oxooctadecanoyl-CoA(4-) + NADPH <-> 3-hydroxyoctadecanoyl-CoA(4-) + NADP(+)  (intracellular)
   Genes: Sta7437_1322 or Sta7437_2182

7. R07762, EC 2.3.1.179, 2.3.1.199, 2.3.1.41
   CO(2) + 3-Oxostearoyl-[acp] + holo-[acyl-carrier protein] <-> carboxyacetyl-[acyl-carrier protein] + palmitoyl-[acyl-carrier protein]  (intracellular)
   Genes: Sta7437_0918 or Sta7437_1175

8. Palmitoyl-CoA hydrolase, EC 3.1.2.2, 3.1.2.22
   H2O + palmitoyl-CoA <-> H(+) + palmitate + CoA  (intracellular)
   Genes: Sta7437_0220 or Sta7437_3472

Genes: Sta7437_2485, Sta7437_3739, Sta7437_0918, Sta7437_1175, Sta7437_1322, Sta7437_2182, Sta7437_3027, Sta7437_3508, Sta7437_0220, Sta7437_3472